Lysine degradation - Weissella tructae W-1
KEGG pathway wtr00310
Organism: Weissella tructae W-1 (Prokaryotes > Bacteria > Bacilli > Weissella)
Genes are placed on KEGG's reference pathway by orthology. The organism may not use every step.
Only part of this genome's gene assignments is listed here.
Class: Metabolism > Amino acid metabolism

[Reactions]
- Acetoacetyl-CoA => Acetyl-CoA. 2 Acetyl-CoA <=> CoA + Acetoacetyl-CoA (R00238, EC 2.3.1.9). Catalysed by acetyl-CoA C-acetyltransferase: KHQ32_03495.
- Enzyme N6-(dihydrolipoyl)lysine => Enzyme N6-(lipoyl)lysine. Enzyme N6-(dihydrolipoyl)lysine + NAD+ <=> Enzyme N6-(lipoyl)lysine + NADH + H+ (R07618, EC 1.8.1.4). Catalysed by dihydrolipoyl dehydrogenase: lpdA (KHQ32_03550).
